2-Acyl-sn-glycero-3-phosphoglycerol (N-C16:0) metabolism (SMP0682107)

Organism: Fibrobacter succinogenes
Category: Metabolite Pathway / Metabolic
Propagated by homology from SMP0653536

Description:
The metabolism of 1-Acyl-sn-glycero-3-phosphoethanolamine compounds represents a tightly coordinated sequence of biosynthetic and degradative processes that connect lipid metabolism with central carbon pathways such as glycolysis. The pathway typically begins with the formation of glycerol 3-phosphate, generated through the NADPH-dependent reduction of dihydroxyacetone phosphate (DHAP) by glycerol-3-phosphate dehydrogenase, linking the lipid pathway to glycolytic intermediates. This glycerol 3-phosphate then serves as a foundational scaffold for phospholipid biosynthesis. In the first acylation step, glycerol-3-phosphate acyltransferase transfers an acyl group from a corresponding acyl-CoA (such as lauroyl-, myristoyl-, or palmitoyl-CoA) to the sn-1 position, producing a lysophosphatidic acid (LysoPA) species. A second acyl chain, typically unsaturated, is added at the sn-2 position by 1-acylglycerol-3-phosphate O-acyltransferase, forming a fully acylated phosphatidic acid (PA). This PA is then activated by CDP-diglyceride synthetase using cytidine triphosphate (CTP) to yield CDP-diacylglycerol (CDP-DG), a key intermediate in the biosynthesis of phospholipids. Through the action of phosphatidylserine synthase, L-serine is incorporated to form phosphatidylserine (PS), which is subsequently decarboxylated by phosphatidylserine decarboxylase to produce phosphatidylethanolamine (PE). This PE can then undergo N-acylation of its ethanolamine headgroup, catalyzed by phospholipase A1, which transfers an additional acyl group (often saturated) from an acyl-CoA to form 1-Acyl-sn-glycero-3-phosphoethanolamine (N-acyl-PE). At this point, the N-acyl-PE molecule may function as a membrane-associated signaling or structural lipid. However, it can also be routed back into central metabolism. Glycerophosphoryl diester phosphodiesterase hydrolyzes the compound to yield 1-acyl-sn-glycerol 3-phosphate, ethanolamine, and a proton. The liberated ethanolamine is further catabolized by ethanolamine ammonia-lyase, which converts it into acetaldehyde and ammonia. Acetaldehyde is then oxidized by acetaldehyde dehydrogenase in the presence of NAD⁺ and Coenzyme A to form acetyl-CoA, a core metabolic intermediate that feeds directly into the TCA cycle or glycolysis via the acetyl-CoA.